superpathway of N-acetylglucosamine, N-acetylmannosamine and N-acetylneuraminate degradation in an organism or community that the file does not name
Subsystem of Yakk_modified_4 (Clem-Jos/pairwise_tool_comp), a genome-scale metabolic model of an organism or community that the file does not name. It holds 3 reactions and 3 genes.
The model file names no subsystems; reactions are grouped by the subsystem or pathway that their identifiers have in BiGG, VMH, KEGG or MetaCyc, so a group may be only a fragment of its pathway.

- N ACETYL D GLUCOSAMINE 6 P c + WATER_c => D GLUCOSAMINE 6 P c + ACET_c in the cytoplasm. N-Acetyl-D-glucosamine-6-phosphate amidohydrolase, encoded by COBRAProtein118.
- D GLUCOSAMINE 6 P c + WATER_c => FRUCTOSE 6P c + HYDROGEN MOLECULE c + AMMONIA_c in the cytoplasm. 2-amino-2-deoxy-D-glucose-6-phosphate aminohydrolase (ketol isomerizing), encoded by COBRAProtein113.
- N ACETYLNEURAMINATE c => N ACETYL D MANNOSAMINE c + PYRUVATE_c in the cytoplasm. D-Mannitol:NAD+ 2-oxidoreductase, encoded by COBRAProtein435.

Genes: COBRAProtein113, COBRAProtein118, COBRAProtein435